Isoquinoline alkaloid biosynthesis in Clostridium botulinum (strain 230613 / Type F)
Subsystem of Path2Models BMID000000142743, a genome-scale metabolic model of Clostridium botulinum (strain 230613 / Type F). It holds 3 reactions and 5 genes.
The model assigns no subsystems; reactions are grouped by the KEGG pathway of their KEGG reaction, so a group may be only a fragment of its pathway. Arrows are two-way because the pipeline did not curate directions.

1. 4-(2-Aminoethyl)-1,2-benzenediol:oxygen oxidoreductase(deaminating)(flavin-containing), EC 1.4.3.21, 1.4.3.4, 1.4.3.6, 1.4.9.2
   H2O + dopamine + dioxygen <-> 3,4-dihydroxyphenylacetaldehyde + NH4(+) + hydrogen peroxide  (intracellular)
   Genes: CBF_1253

2. L-Tyrosine:oxygen oxidoreductase (deaminating), EC 1.4.3.2
   H(+) + H2O + dioxygen + L-tyrosine zwitterion <-> H(+) + NH4(+) + 3-(4-hydroxyphenyl)pyruvate + hydrogen peroxide  (intracellular)
   Genes: CBF_1066 or CBF_1634 or CBF_1778 or CBF_2444

3. L-tyrosine:2-oxoglutarate aminotransferase, EC 2.6.1.1, 2.6.1.5, 2.6.1.57, 2.6.1.9
   2-oxoglutarate + L-tyrosine zwitterion <-> 3-(4-hydroxyphenyl)pyruvate + L-glutamate  (intracellular)
   Genes: CBF_1066 or CBF_1778 or CBF_2444 or CBF_1634

Genes: CBF_1253, CBF_1066, CBF_1778, CBF_2444, CBF_1634